AGORA 1.03 Pseudomonas stutzeri DSM 4166: Glycerophospholipid metabolism (part 1 of 2)
Organism: Pseudomonas stutzeri DSM 4166
185 reactions and 26 genes.

1. S-adenosylhomocysteine nucleosidase (AHCYSNS), EC 3.2.2.9
   S-Adenosyl-L-homocysteine + H2O → Adenine + S-Ribosyl-L-homocysteine  (cytosol)

2. 14-methyl-hexa-decanoyl-ACP[acyl-carrier-protein] transferase (AIHPDCOATA)
   14-methyl-hexa-decanoyl-ACP + CoA ⇌ acyl carrier protein + fa12coa,Anteiso-C17:0 CoA Anteisoheptadecanoyl-CoA  (cytosol)
   Genes: g.3863.peg.3621 or g.3863.peg.1689

3. 2-methylbutanoyl-CoA[acyl-carrier-protein] transferase (2MBCOATA)
   2-methylbutanoyl-CoA(4-) + acyl carrier protein ⇌ 2-methylbutanoyl-ACP,2-methylbutyryl-ACP + CoA  (cytosol)
   Genes: g.3863.peg.3621 or g.3863.peg.1689

4. 12-methyl-tetra-decanoyl-ACP[acyl-carrier-protein] transferase (AIPDCOATA)
   12-methyl-tetra-decanoyl-ACP + CoA ⇌ acyl carrier protein + fa4coa,Anteiso-C15:0 CoA Anteisopentadecanoyl-CoA  (cytosol)
   Genes: g.3863.peg.3621 or g.3863.peg.1689

5. 2-methylpropionyl-CoA[acyl-carrier-protein] transferase (IBCOATA)
   acyl carrier protein + isobutyryl-CoA(4-) ⇌ 2-methylpropionyl-ACP,isobutyryl-ACP + CoA  (cytosol)
   Genes: g.3863.peg.3621 or g.3863.peg.1689

6. 14-methyl-pentadecanoyl-ACP[acyl-carrier-protein] transferase (IHDCOATA)
   14-methyl-pentadecanoyl-ACP + CoA ⇌ acyl carrier protein + fa6coa,Iso-C16:0 CoA Isohexadecanoyl-CoA  (cytosol)
   Genes: g.3863.peg.1689 or g.3863.peg.3621

7. 15-methyl-hexa-decanoyl-ACP[acyl-carrier-protein] transferase (IHPDCOATA)
   15-methyl-hexa-decanoyl-ACP + CoA ⇌ acyl carrier protein + fa11coa, Iso-C17:0 CoA Isoheptadecanoyl-CoA  (cytosol)
   Genes: g.3863.peg.1689 or g.3863.peg.3621

8. 13-methyl-tetra-decanoyl-ACP[acyl-carrier-protein] transferase (IPDCOATA)
   13-methyl-tetra-decanoyl-ACP + CoA ⇌ acyl carrier protein + fa3coa,Iso-C15:0 CoA Isopentadecanoyl-CoA  (cytosol)
   Genes: g.3863.peg.3621 or g.3863.peg.1689

9. 12-methyl-tridecanoyl-ACP[acyl-carrier-protein] transferase (ITDCOATA)
   12-methyl-tridecanoyl-ACP + CoA ⇌ acyl carrier protein + fa1coa,Iso-C14:0 CoA Isotetradecanoyl-CoA  (cytosol)
   Genes: g.3863.peg.1689 or g.3863.peg.3621

10. 3-methylbutanoyl-CoA[acyl-carrier-protein] transferase (IVCOATA)
   acyl carrier protein + Isovaleryl-CoA ⇌ 3-methylbutanoyl-ACP,isovaleryl-ACP + CoA  (cytosol)
   Genes: g.3863.peg.3621 or g.3863.peg.1689

11. hexadecanoyl-ACP[acyl-carrier-protein] transferase (PMTCOATA)
   CoA + Palmitoyl-ACP (n-C16:0ACP) ⇌ acyl carrier protein + Palmitoyl-CoA (n-C16:0CoA)  (cytosol)
   Genes: g.3863.peg.1689 or g.3863.peg.3621

12. stearyl-ACP[acyl-carrier-protein] transferase (STCOATA)
   CoA + Octadecanoyl-ACP (n-C18:0ACP) ⇌ acyl carrier protein + Stearoyl-CoA (n-C18:0CoA)  (cytosol)
   Genes: g.3863.peg.1689 or g.3863.peg.3621

13. tetradecanoyl-ACP[acyl-carrier-protein] transferase (TDCOATA)
   CoA + Myristoyl-ACP (n-C14:0ACP) ⇌ acyl carrier protein + Tetradecanoyl-CoA (n-C14:0CoA)  (cytosol)
   Genes: g.3863.peg.3621 or g.3863.peg.1689

14. myristoyl-1-acylglycerol-3-phosphate O-acyltransferase (ACOAAGPAT140)
   1-tetradecanoyl-sn-glycerol 3-phosphate + Tetradecanoyl-CoA (n-C14:0CoA) → CoA + 1,2-ditetradecanoyl-sn-glycerol 3-phosphate  (cytosol)
   Genes: g.3863.peg.4190 or g.3863.peg.59

15. CDP-diacylglycerol synthetase (n-C14:0) (DASYN140), EC 2.7.7.41
   CTP + H+ + 1,2-ditetradecanoyl-sn-glycerol 3-phosphate → CDP-1,2-ditetradecanoylglycerol + Diphosphate  (cytosol)
   Genes: g.3863.peg.504

16. Phosphatidylglycerol synthase (n-C14:0) (PGSA140)
   CDP-1,2-ditetradecanoylglycerol + Glycerol 3-phosphate → CMP + H+ + Phosphatidylglycerophosphate (ditetradecanoyl, n-C14:0)  (cytosol)
   Genes: g.3863.peg.1671

17. phosphatidylglycerol phosphate phosphatase (n-C14:0) (PGPP140)
   H2O + Phosphatidylglycerophosphate (ditetradecanoyl, n-C14:0) → Phosphatidylglycerol (ditetradecanoyl, n-C14:0) + phosphate  (cytosol)
   Genes: g.3863.peg.4185

18. myristoyl-cardiolipin synthase (CLPNS140)
   2 Phosphatidylglycerol (ditetradecanoyl, n-C14:0) ⇌ cardiolipin (tetratetradecanoyl, n-C14:0) + Glycerol  (cytosol)
   Genes: g.3863.peg.1490 or g.3863.peg.1247 or g.3863.peg.305 or g.3863.peg.3688

19. palmitoyl-cardiolipin synthase (CLPNS160)
   2 Phosphatidylglycerol (dihexadecanoyl, n-C16:0) ⇌ cardiolipin (tetrahexadecanoyl, n-C16:0) + Glycerol  (cytosol)
   Genes: g.3863.peg.3688 or g.3863.peg.305 or g.3863.peg.1247 or g.3863.peg.1490

20. stearoyl-cardiolipin synthase (CLPNS180)
   2 Phosphatidylglycerol (dioctadecanoyl, n-C18:0) ⇌ cardiolipin (tetraoctadecanoyl, n-C18:0) + Glycerol  (cytosol)
   Genes: g.3863.peg.1247 or g.3863.peg.1490 or g.3863.peg.3688 or g.3863.peg.305

21. anteisopentadecanoyl-cardiolipin synthase (CLPNSAI15)
   2 Phosphatidylglycerol (12-methyl-tetradecanoyl, anteiso-C15) ⇌ cardiolipin (12-methyl-tetradecanoyl, anteiso-C15) + Glycerol  (cytosol)
   Genes: g.3863.peg.3688 or g.3863.peg.305 or g.3863.peg.1247 or g.3863.peg.1490

22. anteisoheptadecanoyl-cardiolipin synthase (CLPNSAI17)
   2 Phosphatidylglycerol (14-methyl-hexadecanoyl, anteiso-C17) ⇌ cardiolipin (14-methyl-hexadecanoyl, anteiso-C17) + Glycerol  (cytosol)
   Genes: g.3863.peg.305 or g.3863.peg.3688 or g.3863.peg.1490 or g.3863.peg.1247

23. isotetradecanoyl-cardiolipin synthase (CLPNSI14)
   2 Phosphatidylglycerol (12-methyltridecanoyl, iso-C14) ⇌ cardiolipin (12-methyl-tridecanoyl, iso-C14) + Glycerol  (cytosol)
   Genes: g.3863.peg.305 or g.3863.peg.3688 or g.3863.peg.1490 or g.3863.peg.1247

24. isopentadecanoyl-cardiolipin synthase (CLPNSI15)
   2 Phosphatidylglycerol (13-methyltetradecanoyl, iso-C15) ⇌ cardiolipin (13-methyl-tetradecanoyl, iso-C15) + Glycerol  (cytosol)
   Genes: g.3863.peg.1247 or g.3863.peg.1490 or g.3863.peg.3688 or g.3863.peg.305

25. isohexadecanoyl-cardiolipin synthase (CLPNSI16)
   2 Phosphatidylglycerol (14-methylpentadecanoyl, iso-C16) ⇌ cardiolipin (14-methyl-pentadecanoyl, iso-C16) + Glycerol  (cytosol)
   Genes: g.3863.peg.1247 or g.3863.peg.1490 or g.3863.peg.3688 or g.3863.peg.305

26. isoheptadecanoyl-cardiolipin synthase (CLPNSI17)
   2 Phosphatidylglycerol (15-methyl-hexadecanoyl, iso-C17) ⇌ cardiolipin (15-methyl-hexadecanoyl, iso-C17) + Glycerol  (cytosol)
   Genes: g.3863.peg.305 or g.3863.peg.3688 or g.3863.peg.1490 or g.3863.peg.1247

27. Glycerol Kinase (GLYK), EC 2.7.1.30
   ATP + Glycerol → ADP + Glycerol 3-phosphate + H+  (cytosol)
   Genes: g.3863.peg.489

28. glycerol-3-phosphate acyltransferase (C12:0) (G3PAT120), EC 2.3.1.15
   Dodecanoyl-ACP (n-C12:0ACP) + Glycerol 3-phosphate → 1-acyl-sn-glycerol 3-phosphate(2-) + acyl carrier protein  (cytosol)
   Genes: g.3863.peg.2436 or (g.3863.peg.4021 and g.3863.peg.1169)

29. 1-tetradecanoyl-sn-glycerol 3-phosphate O-acyltransferase (n-C12:0) (AGPAT120), EC 2.3.1.51
   1-acyl-sn-glycerol 3-phosphate(2-) + Dodecanoyl-ACP (n-C12:0ACP) → acyl carrier protein + 1,2-didodecanoyl-sn-glycerol 3-phosphate  (cytosol)
   Genes: g.3863.peg.4190 or g.3863.peg.59

30. CDP-diacylglycerol synthetase (n-C12:0) (DASYN120), EC 2.7.7.41
   CTP + H+ + 1,2-didodecanoyl-sn-glycerol 3-phosphate → CDP-1,2-didodecanoylglycerol + Diphosphate  (cytosol)
   Genes: g.3863.peg.504

31. Phosphatidylglycerol synthase (n-C12:0) (PGSA120), EC 2.7.8.5
   CDP-1,2-didodecanoylglycerol + Glycerol 3-phosphate → CMP + H+ + Phosphatidylglycerophosphate (didodecanoyl, n-C12:0)  (cytosol)
   Genes: g.3863.peg.1671

32. phosphatidylglycerol phosphate phosphatase (n-C14:0) (PGPP120), EC 3.1.3.27
   H2O + Phosphatidylglycerophosphate (didodecanoyl, n-C12:0) → Phosphatidylglycerol (didodecanoyl, n-C12:0) + phosphate  (cytosol)
   Genes: g.3863.peg.4185

33. Phosphatidylserine syntase (n-C12:0) (PSSA120), EC 2.7.8.8
   CDP-1,2-didodecanoylglycerol + L-serine → CMP + H+ + phosphatidylserine (didodecanoyl, n-C12:0)  (cytosol)
   Genes: g.3863.peg.2589

34. Phosphatidylserine decarboxylase (n-C12:0) (PSD120), EC 4.1.1.65
   H+ + phosphatidylserine (didodecanoyl, n-C12:0) → CO2 + phosphatidylethanolamine (didodecanoyl, n-C12:0)  (cytosol)
   Genes: g.3863.peg.3219

35. Lysophospholipase L1 (2-acylglycerophosphotidate, n-C12:0) (LPLIPAL1A120)
   1-acyl-sn-glycerol 3-phosphate(2-) + H2O → laurate + Glycerol 3-phosphate + H+  (cytosol)
   Genes: g.3863.peg.4105

36. glycerol-3-phosphate acyltransferase (C14:0) (G3PAT140), EC 2.3.1.15
   Glycerol 3-phosphate + Myristoyl-ACP (n-C14:0ACP) → 1-tetradecanoyl-sn-glycerol 3-phosphate + acyl carrier protein  (cytosol)
   Genes: g.3863.peg.2436 or (g.3863.peg.4021 and g.3863.peg.1169)

37. 1-tetradecanoyl-sn-glycerol 3-phosphate O-acyltransferase (n-C14:0) (AGPAT140), EC 2.3.1.51
   1-tetradecanoyl-sn-glycerol 3-phosphate + Myristoyl-ACP (n-C14:0ACP) → acyl carrier protein + 1,2-ditetradecanoyl-sn-glycerol 3-phosphate  (cytosol)
   Genes: g.3863.peg.59 or g.3863.peg.4190

38. Lysophospholipase L1 (2-acylglycerophosphotidate, n-C14:0) (LPLIPAL1A140)
   1-tetradecanoyl-sn-glycerol 3-phosphate + H2O → Glycerol 3-phosphate + H+ + tetradecanoate (n-C14:0)  (cytosol)
   Genes: g.3863.peg.4105

39. glycerol-3-phosphate acyltransferase (C14:1) (G3PAT141), EC 2.3.1.15
   Glycerol 3-phosphate + cis-tetradec-7-enoyl-[acyl-carrier protein] (n-C14:1) → 1-tetradec-7-enoyl-sn-glycerol 3-phosphate + acyl carrier protein  (cytosol)
   Genes: g.3863.peg.2436 or (g.3863.peg.1169 and g.3863.peg.4021)

40. 1-tetradec-7-enoyl-sn-glycerol 3-phosphate O-acyltransferase (n-C14:1) (AGPAT141), EC 2.3.1.51
   1-tetradec-7-enoyl-sn-glycerol 3-phosphate + cis-tetradec-7-enoyl-[acyl-carrier protein] (n-C14:1) → acyl carrier protein + 1,2-ditetradec-7-enoyl-sn-glycerol 3-phosphate  (cytosol)
   Genes: g.3863.peg.4190 or g.3863.peg.59

41. CDP-diacylglycerol synthetase (n-C14:1) (DASYN141), EC 2.7.7.41
   CTP + H+ + 1,2-ditetradec-7-enoyl-sn-glycerol 3-phosphate → CDP-1,2-ditetradec-7-enoylglycerol + Diphosphate  (cytosol)
   Genes: g.3863.peg.504

42. Phosphatidylglycerol synthase (n-C14:1) (PGSA141)
   CDP-1,2-ditetradec-7-enoylglycerol + Glycerol 3-phosphate → CMP + H+ + Phosphatidylglycerophosphate (ditetradec-7-enoyl, n-C14:1)  (cytosol)
   Genes: g.3863.peg.1671

43. phosphatidylglycerol phosphate phosphatase (n-C14:1) (PGPP141)
   H2O + Phosphatidylglycerophosphate (ditetradec-7-enoyl, n-C14:1) → Phosphatidylglycerol (ditetradec-7-enoyl, n-C14:1) + phosphate  (cytosol)
   Genes: g.3863.peg.4185

44. Phosphatidylserine syntase (n-C14:1) (PSSA141)
   CDP-1,2-ditetradec-7-enoylglycerol + L-serine → CMP + H+ + phosphatidylserine (ditetradec-7-enoyl, n-C14:1)  (cytosol)
   Genes: g.3863.peg.2589

45. Phosphatidylserine decarboxylase (n-C14:1) (PSD141)
   H+ + phosphatidylserine (ditetradec-7-enoyl, n-C14:1) → CO2 + phosphatidylethanolamine (ditetradec-7-enoyl, n-C14:1)  (cytosol)
   Genes: g.3863.peg.3219

46. Lysophospholipase L1 (2-acylglycerophosphotidate, n-C14:1) (LPLIPAL1A141)
   1-tetradec-7-enoyl-sn-glycerol 3-phosphate + H2O → Glycerol 3-phosphate + H+ + tetradecenoate (n-C14:1)  (cytosol)
   Genes: g.3863.peg.4105

47. glycerol-3-phosphate acyltransferase (C16:0) (G3PAT160), EC 2.3.1.15
   Glycerol 3-phosphate + Palmitoyl-ACP (n-C16:0ACP) → 1-hexadecanoyl-sn-glycerol 3-phosphate + acyl carrier protein  (cytosol)
   Genes: g.3863.peg.2436 or (g.3863.peg.1169 and g.3863.peg.4021)

48. palmitoyl-1-acylglycerol-3-phosphate O-acyltransferase (ACOAAGPAT160)
   1-hexadecanoyl-sn-glycerol 3-phosphate + Palmitoyl-CoA (n-C16:0CoA) → CoA + 1,2-dihexadecanoyl-sn-glycerol 3-phosphate  (cytosol)
   Genes: g.3863.peg.59 or g.3863.peg.4190

49. CDP-diacylglycerol synthetase (n-C16:0) (DASYN160), EC 2.7.7.41
   CTP + H+ + 1,2-dihexadecanoyl-sn-glycerol 3-phosphate → CDP-1,2-dihexadecanoylglycerol + Diphosphate  (cytosol)
   Genes: g.3863.peg.504

50. Phosphatidylglycerol synthase (n-C16:0) (PGSA160), EC 2.7.8.5
   CDP-1,2-dihexadecanoylglycerol + Glycerol 3-phosphate → CMP + H+ + Phosphatidylglycerophosphate (dihexadecanoyl, n-C16:0)  (cytosol)
   Genes: g.3863.peg.1671

51. phosphatidylglycerol phosphate phosphatase (n-C16:0) (PGPP160), EC 3.1.3.27
   H2O + Phosphatidylglycerophosphate (dihexadecanoyl, n-C16:0) → Phosphatidylglycerol (dihexadecanoyl, n-C16:0) + phosphate  (cytosol)
   Genes: g.3863.peg.4185

52. Phosphatidylserine syntase (n-C16:0) (PSSA160), EC 2.7.8.8
   CDP-1,2-dihexadecanoylglycerol + L-serine → CMP + H+ + phosphatidylserine (dihexadecanoyl, n-C16:0)  (cytosol)
   Genes: g.3863.peg.2589

53. Phosphatidylserine decarboxylase (n-C16:0) (PSD160), EC 4.1.1.65
   H+ + phosphatidylserine (dihexadecanoyl, n-C16:0) → CO2 + phosphatidylethanolamine (dihexadecanoyl, n-C16:0)  (cytosol)
   Genes: g.3863.peg.3219

54. 1-hexadecanoyl-sn-glycerol 3-phosphate O-acyltransferase (n-C16:0) (AGPAT160), EC 2.3.1.51
   1-hexadecanoyl-sn-glycerol 3-phosphate + Palmitoyl-ACP (n-C16:0ACP) → acyl carrier protein + 1,2-dihexadecanoyl-sn-glycerol 3-phosphate  (cytosol)
   Genes: g.3863.peg.59 or g.3863.peg.4190

55. Lysophospholipase L1 (2-acylglycerophosphotidate, n-C16:0) (LPLIPAL1A160)
   1-hexadecanoyl-sn-glycerol 3-phosphate + H2O → Glycerol 3-phosphate + H+ + Hexadecanoate (n-C16:0)  (cytosol)
   Genes: g.3863.peg.4105

56. glycerol-3-phosphate acyltransferase (C16:1) (G3PAT161), EC 2.3.1.15
   Glycerol 3-phosphate + cis-hexadec-9-enoyl-[acyl-carrier protein] (n-C16:1) → 1-hexadec-9-enoyl-sn-glycerol 3-phosphate + acyl carrier protein  (cytosol)
   Genes: g.3863.peg.2436 or (g.3863.peg.1169 and g.3863.peg.4021)

57. 1-hexadec-7-enoyl-sn-glycerol 3-phosphate O-acyltransferase (n-C16:1) (AGPAT161), EC 2.3.1.51
   1-hexadec-9-enoyl-sn-glycerol 3-phosphate + cis-hexadec-9-enoyl-[acyl-carrier protein] (n-C16:1) → acyl carrier protein + 1,2-dihexadec-9-enoyl-sn-glycerol 3-phosphate  (cytosol)
   Genes: g.3863.peg.4190 or g.3863.peg.59

58. CDP-diacylglycerol synthetase (n-C16:1) (DASYN161), EC 2.7.7.41
   CTP + H+ + 1,2-dihexadec-9-enoyl-sn-glycerol 3-phosphate → CDP-1,2-dihexadec-9-enoylglycerol + Diphosphate  (cytosol)
   Genes: g.3863.peg.504

59. Phosphatidylglycerol synthase (n-C16:1) (PGSA161), EC 2.7.8.5
   CDP-1,2-dihexadec-9-enoylglycerol + Glycerol 3-phosphate → CMP + H+ + Phosphatidylglycerophosphate (dihexadec-9-enoyl, n-C16:1)  (cytosol)
   Genes: g.3863.peg.1671

60. phosphatidylglycerol phosphate phosphatase (n-C16:1) (PGPP161), EC 3.1.3.27
   H2O + Phosphatidylglycerophosphate (dihexadec-9-enoyl, n-C16:1) → Phosphatidylglycerol (dihexadec-9-enoyl, n-C16:1) + phosphate  (cytosol)
   Genes: g.3863.peg.4185

61. Phosphatidylserine syntase (n-C16:1) (PSSA161), EC 2.7.8.8
   CDP-1,2-dihexadec-9-enoylglycerol + L-serine → CMP + H+ + phosphatidylserine (dihexadec-9-enoyl, n-C16:1)  (cytosol)
   Genes: g.3863.peg.2589

62. Phosphatidylserine decarboxylase (n-C16:1) (PSD161), EC 4.1.1.65
   H+ + phosphatidylserine (dihexadec-9-enoyl, n-C16:1) → CO2 + phosphatidylethanolamine (dihexadec-9enoyl, n-C16:1)  (cytosol)
   Genes: g.3863.peg.3219

63. Lysophospholipase L1 (2-acylglycerophosphotidate, n-C16:1) (LPLIPAL1A161)
   1-hexadec-9-enoyl-sn-glycerol 3-phosphate + H2O → Glycerol 3-phosphate + H+ + Hexadecenoate (n-C16:1)  (cytosol)
   Genes: g.3863.peg.4105

64. glycerol-3-phosphate acyltransferase (C18:0) (G3PAT180), EC 2.3.1.15
   Glycerol 3-phosphate + Octadecanoyl-ACP (n-C18:0ACP) → 1-octadecanoyl-sn-glycerol 3-phosphate + acyl carrier protein  (cytosol)
   Genes: g.3863.peg.2436 or (g.3863.peg.1169 and g.3863.peg.4021)

65. stearoyl-1-acylglycerol-3-phosphate O-acyltransferase (ACOAAGPAT180)
   1-octadecanoyl-sn-glycerol 3-phosphate + Stearoyl-CoA (n-C18:0CoA) → CoA + 1,2-dioctadecanoyl-sn-glycerol 3-phosphate  (cytosol)
   Genes: g.3863.peg.59 or g.3863.peg.4190

66. CDP-diacylglycerol synthetase (n-C18:0) (DASYN180), EC 2.7.7.41
   CTP + H+ + 1,2-dioctadecanoyl-sn-glycerol 3-phosphate → CDP-1,2-dioctadecanoylglycerol + Diphosphate  (cytosol)
   Genes: g.3863.peg.504

67. Phosphatidylglycerol synthase (n-C18:0) (PGSA180), EC 2.7.8.5
   CDP-1,2-dioctadecanoylglycerol + Glycerol 3-phosphate → CMP + H+ + Phosphatidylglycerophosphate (dioctadecanoyl, n-C18:0)  (cytosol)
   Genes: g.3863.peg.1671

68. phosphatidylglycerol phosphate phosphatase (n-C18:0) (PGPP180), EC 3.1.3.27
   H2O + Phosphatidylglycerophosphate (dioctadecanoyl, n-C18:0) → Phosphatidylglycerol (dioctadecanoyl, n-C18:0) + phosphate  (cytosol)
   Genes: g.3863.peg.4185

69. Phosphatidylserine syntase (n-C18:0) (PSSA180), EC 2.7.8.8
   CDP-1,2-dioctadecanoylglycerol + L-serine → CMP + H+ + phosphatidylserine (dioctadecanoyl, n-C18:0)  (cytosol)
   Genes: g.3863.peg.2589

70. Phosphatidylserine decarboxylase (n-C18:0) (PSD180), EC 4.1.1.65
   H+ + phosphatidylserine (dioctadecanoyl, n-C18:0) → CO2 + phosphatidylethanolamine (dioctadecanoyl, n-C18:0)  (cytosol)
   Genes: g.3863.peg.3219

71. Phosphatidate phosphatase (n-C18:0) (PAPA180)
   H2O + 1,2-dioctadecanoyl-sn-glycerol 3-phosphate → 1,2-Diacyl-sn-glycerol (dioctadecanoyl, n-C18:0) + phosphate  (cytosol)

72. diacylglycerol kinase (n-C18:0) (DAGK180)
   1,2-Diacyl-sn-glycerol (dioctadecanoyl, n-C18:0) + ATP → ADP + H+ + 1,2-dioctadecanoyl-sn-glycerol 3-phosphate  (cytosol)
   Genes: g.3863.peg.2515 or g.3863.peg.4023

73. 1-octadecanoyl-sn-glycerol 3-phosphate O-acyltransferase (n-C18:0) (AGPAT180), EC 2.3.1.51
   1-octadecanoyl-sn-glycerol 3-phosphate + Octadecanoyl-ACP (n-C18:0ACP) → acyl carrier protein + 1,2-dioctadecanoyl-sn-glycerol 3-phosphate  (cytosol)
   Genes: g.3863.peg.59 or g.3863.peg.4190

74. Lysophospholipase L1 (2-acylglycerophosphotidate, n-C18:0) (LPLIPAL1A180)
   1-octadecanoyl-sn-glycerol 3-phosphate + H2O → Glycerol 3-phosphate + H+ + octadecanoate (n-C18:0)  (cytosol)
   Genes: g.3863.peg.4105

75. glycerol-3-phosphate acyltransferase (C18:1) (G3PAT181), EC 2.3.1.15
   Glycerol 3-phosphate + cis-octadec-11-enoyl-[acyl-carrier protein] (n-C18:1) → 1-octadec-11-enoyl-sn-glycerol 3-phosphate + acyl carrier protein  (cytosol)
   Genes: g.3863.peg.2436 or (g.3863.peg.4021 and g.3863.peg.1169)

76. 1-octadec-7-enoyl-sn-glycerol 3-phosphate O-acyltransferase (n-C18:1) (AGPAT181), EC 2.3.1.51
   1-octadec-11-enoyl-sn-glycerol 3-phosphate + cis-octadec-11-enoyl-[acyl-carrier protein] (n-C18:1) → acyl carrier protein + 1,2-dioctadec-11-enoyl-sn-glycerol 3-phosphate  (cytosol)
   Genes: g.3863.peg.59 or g.3863.peg.4190

77. CDP-diacylglycerol synthetase (n-C18:1) (DASYN181), EC 2.7.7.41
   CTP + H+ + 1,2-dioctadec-11-enoyl-sn-glycerol 3-phosphate → CDP-1,2-dioctadec-11-enoylglycerol + Diphosphate  (cytosol)
   Genes: g.3863.peg.504

78. Phosphatidylglycerol synthase (n-C18:1) (PGSA181), EC 2.7.8.5
   CDP-1,2-dioctadec-11-enoylglycerol + Glycerol 3-phosphate → CMP + H+ + Phosphatidylglycerophosphate (dioctadec-11-enoyl, n-C18:1)  (cytosol)
   Genes: g.3863.peg.1671

79. phosphatidylglycerol phosphate phosphatase (n-C18:1) (PGPP181), EC 3.1.3.27
   H2O + Phosphatidylglycerophosphate (dioctadec-11-enoyl, n-C18:1) → Phosphatidylglycerol (dioctadec-11-enoyl, n-C18:1) + phosphate  (cytosol)
   Genes: g.3863.peg.4185

80. Phosphatidylserine syntase (n-C18:1) (PSSA181), EC 2.7.8.8
   CDP-1,2-dioctadec-11-enoylglycerol + L-serine → CMP + H+ + phosphatidylserine (dioctadec-11-enoyl, n-C18:1)  (cytosol)
   Genes: g.3863.peg.2589

81. Phosphatidylserine decarboxylase (n-C18:1) (PSD181), EC 4.1.1.65
   H+ + phosphatidylserine (dioctadec-11-enoyl, n-C18:1) → CO2 + phosphatidylethanolamine (dioctadec-11-enoyl, n-C18:1)  (cytosol)
   Genes: g.3863.peg.3219

82. Lysophospholipase L1 (2-acylglycerophosphotidate, n-C18:1) (LPLIPAL1A181)
   1-octadec-11-enoyl-sn-glycerol 3-phosphate + H2O → Glycerol 3-phosphate + H+ + octadecenoate (n-C18:1)  (cytosol)
   Genes: g.3863.peg.4105

83. anteisopentadecanoyl-glycerol-3-phosphate O-acyltransferase (G3PATAI15)
   fa4coa,Anteiso-C15:0 CoA Anteisopentadecanoyl-CoA + Glycerol 3-phosphate + H+ → 1-anteisopentadecanoyl-sn-glycerol 3-phosphate (12-methyl-tetradecanoyl, anteiso-C15) + CoA  (cytosol)
   Genes: g.3863.peg.2436 or (g.3863.peg.1169 and g.3863.peg.4021)

84. anteisopentadecanoyl-1-acylglycerol-3-phosphate O-acyltransferase (ACOAAGPATAI15)
   1-anteisopentadecanoyl-sn-glycerol 3-phosphate (12-methyl-tetradecanoyl, anteiso-C15) + fa4coa,Anteiso-C15:0 CoA Anteisopentadecanoyl-CoA → CoA + H+ + 1,2-dianteisopentadecanoyl-sn-glycerol 3-phosphate (12-methyl-tetradecanoyl, anteiso-C15)  (cytosol)
   Genes: g.3863.peg.59 or g.3863.peg.4190

85. anteisopentadecanoyl-phosphatidate cytidylyltransferase (DASYNAI15)
   CTP + H+ + 1,2-dianteisopentadecanoyl-sn-glycerol 3-phosphate (12-methyl-tetradecanoyl, anteiso-C15) → CDP-1,2-dianteisopentadecanoylglycerol (12-methyl-tetradecanoyl, anteiso-C15) + Diphosphate  (cytosol)
   Genes: g.3863.peg.504

86. anteisopentadecanoyl-CDPdiacylglycerolsn-glycerol-3-phosphate 3-phosphatidyltransferase (PGSAAI15)
   CDP-1,2-dianteisopentadecanoylglycerol (12-methyl-tetradecanoyl, anteiso-C15) + Glycerol 3-phosphate → CMP + H+ + Phosphatidylglycerophosphate (12-methyl-tetradecanoyl, anteiso-C15)  (cytosol)
   Genes: g.3863.peg.1671

87. anteisopentadecanoyl-Phosphatidylglycerophosphate phosphohydrolase (PGPPAI15)
   H2O + Phosphatidylglycerophosphate (12-methyl-tetradecanoyl, anteiso-C15) → Phosphatidylglycerol (12-methyl-tetradecanoyl, anteiso-C15) + phosphate  (cytosol)
   Genes: g.3863.peg.4185

88. anteisopentadecanoyl-CDPdiacylglycerol-serine O-phosphatidyltransferase (PSSAAI15)
   CDP-1,2-dianteisopentadecanoylglycerol (12-methyl-tetradecanoyl, anteiso-C15) + L-serine → CMP + H+ + Phosphatidylserine (12-methyl-tetradecanoyl, anteiso-C15)  (cytosol)
   Genes: g.3863.peg.2589

89. anteisopentadecanoyl-phosphatidylserine decarboxylase (PSDAI15)
   H+ + Phosphatidylserine (12-methyl-tetradecanoyl, anteiso-C15) → CO2 + Phosphatidylethanolamine (12-methyl-tetradecanoyl, anteiso-C15)  (cytosol)
   Genes: g.3863.peg.3219

90. anteisoheptadecanoyl-glycerol-3-phosphate O-acyltransferase (G3PATAI17)
   fa12coa,Anteiso-C17:0 CoA Anteisoheptadecanoyl-CoA + Glycerol 3-phosphate → 1-anteisoheptadecanoyl-sn-glycerol 3-phosphate (14-methyl-hexadecanoyl, anteiso-C17) + CoA  (cytosol)
   Genes: g.3863.peg.2436 or (g.3863.peg.4021 and g.3863.peg.1169)

91. anteisoheptadecanoyl-1-acylglycerol-3-phosphate O-acyltransferase (ACOAAGPATAI17)
   1-anteisoheptadecanoyl-sn-glycerol 3-phosphate (14-methyl-hexadecanoyl, anteiso-C17) + fa12coa,Anteiso-C17:0 CoA Anteisoheptadecanoyl-CoA → CoA + 1,2-dianteisoheptadecanoyl-sn-glycerol 3-phosphate (14-methyl-hexadecanoyl, anteiso-C17)  (cytosol)
   Genes: g.3863.peg.4190 or g.3863.peg.59

92. anteisoheptadecanoyl-phosphatidate cytidylyltransferase (DASYNAI17)
   CTP + H+ + 1,2-dianteisoheptadecanoyl-sn-glycerol 3-phosphate (14-methyl-hexadecanoyl, anteiso-C17) → CDP-1,2-dianteisoheptadecanoylglycerol (14-methyl-hexadecanoyl, anteiso-C17) + Diphosphate  (cytosol)
   Genes: g.3863.peg.504

93. anteisoheptadecanoyl-CDPdiacylglycerolsn-glycerol-3-phosphate 3-phosphatidyltransferase (PGSAAI17)
   CDP-1,2-dianteisoheptadecanoylglycerol (14-methyl-hexadecanoyl, anteiso-C17) + Glycerol 3-phosphate → CMP + H+ + Phosphatidylglycerophosphate (14-methyl-hexadecanoyl, anteiso-C17)  (cytosol)
   Genes: g.3863.peg.1671